One subsystem of AGORA2 Staphylococcus aureus A6300, a genome-scale metabolic model of Staphylococcus aureus A6300, version 2.01: 24 reactions and 12 genes.

1. Hydroxybenzoate octaprenyltransferase, EC 2.5.1.39
   4-hydroxybenzoate + all-trans-Octaprenyl diphosphate → 3-Octaprenyl-4-hydroxybenzoate + Diphosphate  (cytosol)
   MetaNetX MNXR55621

2. Octaprenyl-hydroxybenzoate decarboxylase, EC 4.1.1.-
   3-Octaprenyl-4-hydroxybenzoate + H+ → 2-Octaprenylphenol + CO2  (cytosol)
   MetaNetX MNXR3978

3. 2-Octaprenylphenol hydroxylase (anaerobic)
   2-Octaprenylphenol + 2 ATP + 3 H2O + NAD+ → 2-Octaprenyl-6-hydroxyphenol + 2 ADP + 3 H+ + NADH + 2 phosphate  (cytosol)
   MetaNetX MNXR3981

4. 2-octaprenyl-6-hydroxyphenol methylase, EC 2.1.1.222, 2.1.1.64
   2-Octaprenyl-6-hydroxyphenol + S-Adenosyl-L-methionine → 2-Octaprenyl-6-methoxyphenol + S-Adenosyl-L-homocysteine + H+  (cytosol)
   MetaNetX MNXR3953

5. 2-octaprenyl-6-methoxyphenol hydroxylase (anaerobic), EC 1.14.13.-
   2-Octaprenyl-6-methoxyphenol + 2 ATP + 3 H2O + NAD+ → 2-Octaprenyl-6-methoxy-1,4-benzoquinol + 2 ADP + 3 H+ + NADH + 2 phosphate  (cytosol)

6. 2-Octaprenyl-6-methoxy-benzoquinol methylase, EC 2.1.1.201
   2-Octaprenyl-6-methoxy-1,4-benzoquinol + S-Adenosyl-L-methionine → 2-Octaprenyl-3-methyl-6-methoxy- 1,4-benzoquinol + S-Adenosyl-L-homocysteine + H+  (cytosol)
   MetaNetX MNXR69584

7. 2-Octaprenyl-3-methyl-6-methoxy-1,4-benzoquinol hydroxylase (anaerobic), EC 1.14.13.-
   2-Octaprenyl-3-methyl-6-methoxy- 1,4-benzoquinol + 2 ATP + 3 H2O + NAD+ → 2-Octaprenyl-3-methyl-5-hydroxy-6-methoxy-1,4-benzoquinol + 2 ADP + 3 H+ + NADH + 2 phosphate  (cytosol)
   MetaNetX MNXR69587

8. 3-Dimethylubiquinonol 3-methyltransferase, EC 2.1.1.64
   2-Octaprenyl-3-methyl-5-hydroxy-6-methoxy-1,4-benzoquinol + S-Adenosyl-L-methionine → S-Adenosyl-L-homocysteine + H+ + Ubiquinol-8  (cytosol)
   MetaNetX MNXR1632

9. S-adenosylmethione,2-demthylmenaquinone methyltransferase (menaquinone 7)
   S-Adenosyl-L-homocysteine + Menaquinol 7 + NADP+ → 2-Demethylmenaquinone 7 + S-Adenosyl-L-methionine + NADPH  (cytosol)
   MetaNetX MNXR93929

10. 1,4-dihydroxy-2-naphthoate polyprenyltransferase, EC 2.5.1.74
   2-Demethylmenaquinone 7 + CO2 + NADH + Diphosphate → 1,4-Dihydroxy-2-naphthoate + all-trans-Heptaprenyl diphosphate + NAD+  (cytosol)
   MetaNetX MNXR79883

11. 1,4-dihydroxy-2-naphthoate octaprenyltransferase
   1,4-Dihydroxy-2-naphthoate + all-trans-Octaprenyl diphosphate → 2-Demethylmenaquinone 8 + CO2 + H+ + Diphosphate  (cytosol)
   Genes: 553571.3.1979.peg

12. S-adenosylmethione:2-demthylmenaquinone methyltransferase (menaquinone 8)
   2-Demethylmenaquinone 8 + S-Adenosyl-L-methionine ⇌ S-Adenosyl-L-homocysteine + H+ + Menaquinone 8  (cytosol)
   Genes: 553571.3.2171.peg or 553571.3.2403.peg
   MetaNetX MNXR68360

13. 1,4-dihydroxy-2-naphthoate octaprenyltransferase, EC 2.5.1.74
   1,4-Dihydroxy-2-naphthoate + H+ + all-trans-Octaprenyl diphosphate → 2-Demethylmenaquinol 8 + CO2 + Diphosphate  (cytosol)
   MetaNetX MNXR55224

14. S-adenosylmethione:2-demthylmenaquinole methyltransferase (menaquinone 8), EC 2.1.1.163
   2-Demethylmenaquinol 8 + S-Adenosyl-L-methionine → S-Adenosyl-L-homocysteine + H+ + Menaquinol 8  (cytosol)
   MetaNetX MNXR710

15. 2 succinyl 6 hydroxy 2 4 cyclohexadiene 1 carboxylate synthase, EC 4.2.99.20, 2.2.1.9
   2-Oxoglutarate + H+ + Isochorismate ⇌ 2-Succinyl-6-hydroxy-2,4-cyclohexadiene-1-carboxylate + CO2 + Pyruvate  (cytosol)
   MetaNetX MNXR27537

16. O-succinylbenzoate-CoA synthase, EC 4.2.1.-
   2-Succinyl-6-hydroxy-2,4-cyclohexadiene-1-carboxylate → H2O + o-Succinylbenzoate  (cytosol)
   Genes: 553571.3.1068.peg
   MetaNetX MNXR4945

17. o-succinylbenzoate-CoA ligase, EC 6.2.1.26
   ATP + CoA + o-Succinylbenzoate → AMP + Diphosphate + O-Succinylbenzoyl-CoA  (cytosol)
   Genes: 553571.3.1069.peg
   MetaNetX MNXR4944

18. 1,4-dihydroxy-2-naphthoyl-CoA synthase
   H+ + O-Succinylbenzoyl-CoA → 1,4-Dihydroxy-2-naphthoyl-CoA + H2O  (cytosol)
   Genes: SAIG_RS14585

19. 1,4-dihydroxy-2-naphthoyl-CoA hydrolase
   1,4-Dihydroxy-2-naphthoyl-CoA + H2O → CoA + 1,4-Dihydroxy-2-naphthoate + H+  (cytosol)
   Genes: 553571.3.2290.peg

20. naphthoate synthase, EC 4.1.3.36
   O-Succinylbenzoyl-CoA → CoA + 1,4-Dihydroxy-2-naphthoate  (cytosol)
   Genes: 553571.3.1975.peg
   MetaNetX MNXR3857

21. 4-hydroxybenzoate:pyruvate ligase, reversible
   4-hydroxybenzoate + Pyruvate ⇌ chorismate  (cytosol)

22. isochorismate synthase, EC 5.4.99.6
   chorismate ⇌ Isochorismate  (cytosol)
   Genes: 553571.3.1978.peg
   MetaNetX MNXR3070

23. 2-succinyl-5-enolpyruvyl-6-hydroxy-3-cyclohexene-1-carboxylic-acid synthase, EC 2.2.1.9
   2-Oxoglutarate + H+ + Isochorismate → 2-Succinyl-5-enolpyruvyl-6-hydroxy-3-cyclohexene-1-carboxylate + CO2  (cytosol)
   Genes: 553571.3.1977.peg
   MetaNetX MNXR57284

24. 2-succinyl-6-hydroxy-2,4-cyclohexadiene-1-carboxylate synthase, EC 4.2.99.20
   2-Succinyl-5-enolpyruvyl-6-hydroxy-3-cyclohexene-1-carboxylate → 2-Succinyl-6-hydroxy-2,4-cyclohexadiene-1-carboxylate + Pyruvate  (cytosol)
   Genes: 553571.3.1976.peg or 553571.3.2545.peg
   MetaNetX MNXR57288

Subsystem: Ubiquinone and other terpenoid-quinone biosynthesis